AGORA2 Lactobacillus delbrueckii subsp bulgaricus 2038: Sphingolipid metabolism
Organism: Lactobacillus delbrueckii subsp bulgaricus 2038
3 reactions and 3 genes.
Reactions are grouped by the subsystem they have in other AGORA2 strains.

1. beta-D-Galactosyl-1,4-beta-D-glucosylceramide galactohydrolase (BGBGCGH)
   beta-D-Galactosyl-1,4-beta-D-glucosylceramide + Water <-> D-Galactose + D-glucosyl-N-acylsphingosine  (cytoplasm)
   Genes: WP_014564990.1 or LBU_RS05465

2. beta-D-Galactosyl-1,4-beta-D-glucosylceramide galactohydrolase (BGSLGCGH)
   beta-D-Galactosyl-1,4-beta-D-glucosylceramide + Water <-> beta D-Galactose + D-glucosyl-N-acylsphingosine  (cytoplasm)
   Genes: WP_014564990.1 or LBU_RS05465

3. Sphingomyelin Phosphodiesterase (HMR_0795), EC 3.1.4.12
   Water + sphingomyelin betaine -> choline phosphate(1-) + N-acylsphingosine + proton  (cytoplasm)
   Genes: LBU_RS03560

Genes: WP_014564990.1, LBU_RS05465, LBU_RS03560